Phosphatidylethanolamine Biosynthesis PE(20:3(8Z,11Z,14Z)/22:4(7Z,10Z,13Z,16Z)) (SMP0071636, PW072652)

Organism: Mus musculus
Category: Metabolite Pathway / Metabolic
Propagated by homology from PW016414

Description
Phosphatidylethanolamines (PE) are a class of phospholipids that incorporate a phosphoric acid headgroup into a diacylglycerol backbone. They are the second most abundant phospholipid in eukaryotic cell membranes, and contrary to phosphatidylcholine, it is concentrated with phosphatidylserine in the cell membrane's inner leaflet. In the visualization, all enzymes that are dark green in colour are membrane-localized. The first pathway synthesizes phosphatidylethanolamine from ethanolamine via the Kennedy pathway. First, the cytosol-localized enzyme choline/ethanolamine kinase catalyzes the conversion of choline into phosphocholine. Second, choline-phosphate cytidylyltransferase, localized to the endoplasmic reticulum membrane, catalyzes the conversion of phosphocholine to CDP-choline. Last, choline/ethanolaminephosphotransferase catalyzes phosphatidylcholine biosynthesis from CDP-choline. It requires either magnesium or manganese ions as cofactors. Phosphatidylethanolamine is also synthesized from phosphatidylserine at the mitochondrial inner membrane by phosphatidylserine decarboxylase. Phosphatidylserine, itself, is synthesized using a base-exchange reaction with phosphatidylcholine. This reaction is catalyzed by phosphatidylserine synthase which is located in the endoplasmic reticulum membrane.

Reactions and transport
1. Ethanolamine + Adenosine triphosphate => Adenosine diphosphate + Hydrogen Ion + O-Phosphoethanolamine; catalysed by Choline kinase alpha (Chka); EC 2.7.1.82
2. Cytidine triphosphate + O-Phosphoethanolamine => CDP-Ethanolamine + Pyrophosphate; catalysed by Ethanolamine-phosphate cytidylyltransferase (Pcyt2); EC 2.7.7.14
3. CDP-Ethanolamine + DG(20:3(8Z,11Z,14Z)/22:4(7Z,10Z,13Z,16Z)/0:0) => Cytidine monophosphate + PE(20:3(8Z,11Z,14Z)/22:4(7Z,10Z,13Z,16Z)); catalysed by Choline/ethanolaminephosphotransferase 1 (Cept1)
4. Transport: PE(20:3(8Z,11Z,14Z)/22:4(7Z,10Z,13Z,16Z)) [Endoplasmic Reticulum Membrane] => PE(20:3(8Z,11Z,14Z)/22:4(7Z,10Z,13Z,16Z)) [Mitochondrial Inner Membrane]
5. PC(20:3(8Z,11Z,14Z)/22:4(7Z,10Z,13Z,16Z)) + L-Serine => Choline + PS(20:3(8Z,11Z,14Z)/22:4(7Z,10Z,13Z,16Z)); catalysed by Phosphatidylserine synthase 1 (Ptdss1); EC 2.7.8.-
6. Transport: PS(20:3(8Z,11Z,14Z)/22:4(7Z,10Z,13Z,16Z)) [Endoplasmic Reticulum Membrane] => PS(20:3(8Z,11Z,14Z)/22:4(7Z,10Z,13Z,16Z)) [Mitochondrial Inner Membrane]
7. PS(20:3(8Z,11Z,14Z)/22:4(7Z,10Z,13Z,16Z)) => PE(20:3(8Z,11Z,14Z)/22:4(7Z,10Z,13Z,16Z)) + Carbon dioxide; catalysed by Phosphatidylserine decarboxylase proenzyme, mitochondrial (Pisd)

Linked pathways
Phosphatidylcholine Biosynthesis via PC(20:3(8Z,11Z,14Z)/22:4(7Z,10Z,13Z,16Z))

Proteins
Phosphatidylserine synthase 1 (Ptdss1, Q99LH2); Ethanolamine-phosphate cytidylyltransferase (Pcyt2, Q922E4); Choline kinase alpha (Chka, O54804); Choline/ethanolaminephosphotransferase 1 (Cept1, Q8BGS7); Phosphatidylserine decarboxylase proenzyme, mitochondrial (Pisd, Q8BSF4)

Metabolites
Adenosine diphosphate; Adenosine triphosphate; CDP-Ethanolamine; Carbon dioxide; Choline; Cytidine monophosphate; Cytidine triphosphate; DG(20:3(8Z,11Z,14Z)/22:4(7Z,10Z,13Z,16Z)/0:0); Ethanolamine; Hydrogen Ion; L-Serine; O-Phosphoethanolamine; PC(20:3(8Z,11Z,14Z)/22:4(7Z,10Z,13Z,16Z)); PE(20:3(8Z,11Z,14Z)/22:4(7Z,10Z,13Z,16Z)); PS(20:3(8Z,11Z,14Z)/22:4(7Z,10Z,13Z,16Z)); Pyrophosphate

References
PMID 19468303, PMID 15489334, PMID 15161093, PMID 21183079, PMID 10432300, PMID 16141072, PMID 6862014